# ABC transporters - Tardiphaga sp. vice278
KEGG pathway tarc02010
Organism: Tardiphaga sp. vice278 (Prokaryotes > Bacteria > Alphaproteobacteria > Tardiphaga)
Derived from the reference map by orthology, which does not show that the pathway is active here.
Only part of this genome's gene assignments is listed here.
Class: Environmental Information Processing > Membrane transport

Interactions and regulation (reference wiring, genes placed by orthology):
  Orthophosphate is linked to pstC (relation type not given).
  Nitrate/Nitrite/Cyanate is linked to ntrB (relation type not given).
  Orthophosphoric monoester is linked to the complex of phnC + phnD (relation type not given).
  Lipopolysaccharide is linked to lptG (relation type not given).
  Heme is linked to ccmB (relation type not given).
  Maltose/Maltodextrin is linked to ugpC (relation type not given).
  Galactose oligosaccharide/Cyclomaltodextrin/Maltodextrin is linked to ugpC (relation type not given).
  L-Valine/L-Leucine/L-Isoleucine is linked to FNL53_01465 [livH] group (FNL53_01465 [livH], FNL53_18900 [livH], FNL53_19620 [livH], FNL53_23285 [livH], FNL53_24075 [livH]) (relation type not given).
  Melibiose/Raffinose/Isomaltotriose is linked to ugpC (relation type not given).
  Mannitol/D-Sorbitol is linked to ugpC (relation type not given).
  Urea is linked to the complex of urtE + urtC + urtA (relation type not given).
  Sucrose/Maltose/alpha,alpha-Trehalose is linked to ugpC (relation type not given).
  Cellobiose is linked to ugpC (relation type not given).
  alpha-1,5-L-Arabinobiose/alpha-1,5-L-Arabinotriose/alpha-1,5-L-Arabinotetraose is linked to ugpC (relation type not given).
  Chitobiose is linked to ugpC (relation type not given).
  Phospholipid is linked to FNL53_19215 [mlaF] (relation type not given).
  D-Glucose/D-Mannose is linked to ugpC (relation type not given).
  sn-Glycerol 3-phosphate is linked to ugpB (relation type not given).
  Glycerol is linked to FNL53_24640 [glpT] (relation type not given).

Genes:
  FNL53_01465: branched-chain amino acid ABC transporter permease [K01997]
  FNL53_18900: branched-chain amino acid ABC transporter permease LivH [K01997]
  FNL53_19620: branched-chain amino acid ABC transporter permease [K01997]
  FNL53_23285: branched-chain amino acid ABC transporter permease [K01997]
  FNL53_24075: branched-chain amino acid ABC transporter permease [K01997]
  pstC (FNL53_06545): phosphate transport system permease protein [K02037]
  phnC (FNL53_13745): phosphonate transport system ATP-binding protein [K02041; EC 7.3.2.2]
  phnD (FNL53_13750): phosphonate transport system substrate-binding protein [K02044]
  FNL53_19215: ABC transporter ATP-binding protein [K02065]
  ccmB (FNL53_02500): heme exporter protein B [K02194]
  ugpB (FNL53_01110): sn-glycerol 3-phosphate transport system substrate-binding protein [K05813]
  ftsE (FNL53_04615): cell division transport system ATP-binding protein [K09812]
  ugpC (FNL53_13110): multiple sugar transport system ATP-binding protein [K10112; EC 7.5.2.-]
  lptG (FNL53_14570): lipopolysaccharide export system permease protein [K11720]
  urtA (FNL53_23010): urea transport system substrate-binding protein [K11959]
  urtC (FNL53_22995): urea transport system permease protein [K11961]
  urtE (FNL53_22985): urea transport system ATP-binding protein [K11963]
  ntrB (FNL53_11345): nitrate/nitrite transport system permease protein [K15577]
  FNL53_24640: ABC transporter ATP-binding protein [K17325]
